Valine, leucine and isoleucine degradation in Mediterraneibacter torques
Subsystem of 33039.31 (emmamglass/ProbioticsAndWomensHealth), a genome-scale metabolic model of Mediterraneibacter torques. It holds 9 reactions and 4 genes.
The model file names no subsystems; reactions are grouped by the subsystem or pathway that their identifiers have in BiGG, VMH, KEGG or MetaCyc, so a group may be only a fragment of its pathway.
The model names genes by KEGG entries, such as rgn:RGna_05825. These are probably homologs, not this organism's own genes.

1. Valine Transaminase (rxn38055_c), EC 2.6.1.42, 2.6.1.6
   2-Oxoglutarate + L-Valine ⇌ L-Glutamate + 3-Methyl-2-oxobutanoate  (cytosol)
   Genes: rgn:RGna_05825

2. Isoleucine Transaminase (rxn38053_c), EC 2.6.1.42
   L-Isoleucine + 2-Oxoglutarate ⇌ 3MOP + L-Glutamate  (cytosol)
   Genes: rgn:RGna_05825

3. BRANCHED-CHAINAMINOTRANSFERLEU-RXN (rxn38054_c), EC 2.6.1.42, 2.6.1.6, 2.6.1.67
   L-Leucine + 2-Oxoglutarate ⇌ 4MOP + L-Glutamate  (cytosol)
   Genes: rgn:RGna_05825

4. 3-methyl-2-oxobutanoate dehydrogenase, 4-Methyl-2-oxopentanoate transforming (rxn35554_c), EC 1.2.4.4
   TPP + H+ + 4MOP ⇌ 3-Methyl-1-hydroxybutyl-TPP + CO2  (cytosol)
   Genes: sta:STHERM_c19760

5. 3-methyl-2-oxobutanoate dehydrogenase, 3-Methyl-2-oxopentanoate transforming (rxn35553_c), EC 1.2.4.4
   TPP + H+ + 3MOP ⇌ 2-Methyl-1-hydroxybutyl-TPP + CO2  (cytosol)
   Genes: sta:STHERM_c19760

6. 3-methyl-2-oxobutanoate dehydrogenase (rxn35549_c), EC 1.2.4.4
   TPP + H+ + 3-Methyl-2-oxobutanoate ⇌ CO2 + 2-Methyl-1-hydroxypropyl-TPP  (cytosol)
   Genes: sta:STHERM_c19760

7. 3-methyl-2-oxobutanoate dehydrogenase, 2-Methyl-1-hydroxypropyl-ThPP transforming (rxn35551_c), EC 1.2.4.4
   2-Methyl-1-hydroxypropyl-TPP + Lipoamide ⇌ TPP + S-(2-Methylpropionyl)-dihydrolipoamide  (cytosol)
   Genes: sta:STHERM_c19760

8. Propionyl-Coa Carboxylase (rxn20619_c), EC 6.4.1.3
   ATP + Propionyl-CoA + H2CO3 → D-methylmalonyl-CoA + ADP + Phosphate + H+  (cytosol)
   Genes: ptb:DER53_16250

9. 3-Hydroxy-2-methylpropanoate:NAD+ oxidoreductase (rxn35544_c), EC 1.1.1.31, 1.1.1.35
   (2R)-3-hydroxy-2-methylpropanoate + NAD ⇌ (2S)-2-methyl-3-oxopropanoate + NADH + H+  (cytosol)
   Genes: rto:RTO_27000